Xenobiotic tolerance in Pantoea dispersa
Subsystem of Pantoea.dispersa_9_model (LanCong07/maize), a genome-scale metabolic model of Pantoea dispersa. It holds 9 reactions and 2 genes.
The model file names no subsystems; reactions are grouped by the subsystem or pathway that their identifiers have in BiGG, VMH, KEGG or MetaCyc, so a group may be only a fragment of its pathway.

1. TNT nitroreductase 4 Hydroxylamino 2 6 dinitrotoluene
   H+ + 2 NADH + 2 4 6 Trinitrotoluene => 4 Hydroxylamino 2 6 dinitrotoluene + H2O + 2 NAD+  (cytosol)

2. 2 4 6 dinitrotoluene meisenheimer dihydrideTNT derived hydroxylamines condensation
   4 Hydroxylamino 2 6 dinitrotoluene + 2 4 6 trinitrotoluene Meisenheimer dihydride complex => N N bis 3 5 dinitrotolyl amine + H2O + Nitrite  (cytosol)
   Genes: none (spontaneous)

3. N N bis 3 5 dinitrotolyl  amine extrusion pump
   N N bis 3 5 dinitrotolyl amine [cytosol] + H+ [periplasm] => N N bis 3 5 dinitrotolyl amine [extracellular space] + H+ [cytosol]
   Genes: bin2_fa_33 and bin2_fa_57

4. TNT nitroreductase 2 Hydroxylamino 4 6 dinitrotoluene
   H+ + 2 NADH + 2 4 6 Trinitrotoluene => 2 Hydroxylamino 4 6 dinitrotoluene + H2O + 2 NAD+  (cytosol)

5. 2 4 6 dinitrotoluene meisenheimer dihydrideTNT derived hydroxylamines condensation
   2 Hydroxylamino 4 6 dinitrotoluene + 2 4 6 trinitrotoluene Meisenheimer dihydride complex => N 2 methyl 3 5 dinitrophenyl 4 methyl 3 5 dinitroaniline + H2O + Nitrite  (cytosol)
   Genes: none (spontaneous)

6. N  2 methyl 3 5 dinitrophenyl  4 methyl 3 5 dinitroaniline extrusion pump
   N 2 methyl 3 5 dinitrophenyl 4 methyl 3 5 dinitroaniline [cytosol] + H+ [periplasm] => N 2 methyl 3 5 dinitrophenyl 4 methyl 3 5 dinitroaniline [extracellular space] + H+ [cytosol]
   Genes: bin2_fa_33 and bin2_fa_57

7. TNT nitroreductase Meisenheimer monohydride complex forming
   H+ + NADPH + 2 2 4 6 Trinitrotoluene => NADP+ + 2 2 4 6 Trinitrotoluene Meisenheimer monohydride complex  (cytosol)

8. TNT nitroreductase Meisenheimer dihydride complex forming
   H+ + NADPH + 2 2 4 6 Trinitrotoluene Meisenheimer monohydride complex => NADP+ + 2 2 4 6 trinitrotoluene Meisenheimer dihydride complex  (cytosol)

9. 2 4 6 trinitrotoluene extrusion pump
   H+ [periplasm] + 2 4 6 Trinitrotoluene [cytosol] => H+ [cytosol] + 2 4 6 Trinitrotoluene [extracellular space]
   Genes: bin2_fa_33 and bin2_fa_57

Genes: bin2_fa_33, bin2_fa_57